Pathway: Biosynthesis of various other secondary metabolites - Gordonia sp. YC-JH1
KEGG pathway goc00997
Organism: Gordonia sp. YC-JH1 (Prokaryotes > Bacteria > Actinomycetota > Gordonia)
Genes are placed on KEGG's reference pathway by orthology. The organism may not use every step.
Class: Metabolism > Biosynthesis of other secondary metabolites

Reactions:
- Dimethylallyl diphosphate + Isopentenyl diphosphate <=> Diphosphate + Geranyl diphosphate (R01658, EC 2.5.1.1). Catalysed by geranylgeranyl diphosphate synthase, type I: CXX93_10795.
- Geranyl diphosphate + Isopentenyl diphosphate <=> Diphosphate + trans,trans-Farnesyl diphosphate (R02003, EC 2.5.1.10). Catalysed by geranylgeranyl diphosphate synthase, type I: CXX93_10795.
- trans,trans-Farnesyl diphosphate + Isopentenyl diphosphate <=> Diphosphate + Geranylgeranyl diphosphate (R02061, EC 2.5.1.29). Catalysed by geranylgeranyl diphosphate synthase, type I: CXX93_10795.
- L-Aspartate 4-semialdehyde => 2-Amino-4,5-dihydroxy-6-oxo-7-(phosphooxy)heptanoate. 2-Amino-4,5-dihydroxy-6-oxo-7-(phosphooxy)heptanoate <=> Glycerone phosphate + L-Aspartate 4-semialdehyde (R10673, EC 4.1.2.56). Catalysed by 2-amino-4,5-dihydroxy-6-oxo-7-(phosphooxy)heptanoate synthase: CXX93_17250.
